Thiamine metabolism - Bacillus subtilis subsp. subtilis 6051-HGW
KEGG pathway bsh00730
Organism: Bacillus subtilis subsp. subtilis 6051-HGW (Prokaryotes > Bacteria > Bacilli > Bacillus)
The steps and any description are KEGG's general ones. This genome's genes are matched to them by orthology.
Class: Metabolism > Metabolism of cofactors and vitamins

Thiamine biosynthesis, prokaryotes, AIR (+ DXP/glycine) => TMP/TPP (module M00895, complete in this genome)
1) Sulfur-carrier protein => Adenylyl-[sulfur-carrier protein]. Sulfur-carrier protein + ATP <=> Adenylyl-[sulfur-carrier protein] + Diphosphate (R07459, EC 2.7.7.73). Catalysed by sulfur carrier protein ThiS adenylyltransferase: thiF (BSU6051_11700).
2) Adenylyl-[sulfur-carrier protein] => Thiocarboxy-[sulfur-carrier protein]. [Enzyme]-S-sulfanylcysteine + Adenylyl-[sulfur-carrier protein] + Reduced acceptor <=> AMP + Thiocarboxy-[sulfur-carrier protein] + [Enzyme]-cysteine + Acceptor (R07461, EC 2.8.1.4). Catalysed by tRNA uracil 4-sulfurtransferase: thiI (BSU6051_29580).
3) New starting compound: Glycine => Iminoglycine. Glycine + Oxygen <=> Iminoglycine + Hydrogen peroxide (R07463, EC 1.4.3.19). Catalysed by glycine oxidase: thiO (BSU6051_11670).
4) 1-Deoxy-D-xylulose 5-phosphate + Iminoglycine + Thiocarboxy-[sulfur-carrier protein] => 2-[(2R,5Z)-2-Carboxy-4-methylthiazol-5(2H)-ylidene]ethyl phosphate. 1-Deoxy-D-xylulose 5-phosphate + Iminoglycine + Thiocarboxy-[sulfur-carrier protein] <=> 2-[(2R,5Z)-2-Carboxy-4-methylthiazol-5(2H)-ylidene]ethyl phosphate + Sulfur-carrier protein + 2 H2O (R10247, EC 2.8.1.10). Catalysed by thiazole synthase: thiG (BSU6051_11690).
5) 2-[(2R,5Z)-2-Carboxy-4-methylthiazol-5(2H)-ylidene]ethyl phosphate <=> 2-(2-Carboxy-4-methylthiazol-5-yl)ethyl phosphate (R09977, EC 5.3.99.10). Catalysed by thiazole tautomerase (transcriptional regulator TenI): tenI (BSU6051_11660).
6) New starting compound: Aminoimidazole ribotide => 4-Amino-2-methyl-5-(phosphooxymethyl)pyrimidine. Aminoimidazole ribotide + S-Adenosyl-L-methionine <=> 4-Amino-2-methyl-5-(phosphooxymethyl)pyrimidine + 5'-Deoxyadenosine + L-Methionine + Formate + CO (R03472, EC 4.1.99.17). Catalysed by phosphomethylpyrimidine synthase: thiC (BSU6051_08790).
7) 4-Amino-2-methyl-5-(phosphooxymethyl)pyrimidine => 4-Amino-5-hydroxymethyl-2-methylpyrimidine diphosphate. ATP + 4-Amino-2-methyl-5-(phosphooxymethyl)pyrimidine <=> ADP + 4-Amino-5-hydroxymethyl-2-methylpyrimidine diphosphate (R04509, EC 2.7.4.7). Catalysed by hydroxymethylpyrimidine/phosphomethylpyrimidine kinase: thiD (BSU6051_11710).
8) 4-Amino-5-hydroxymethyl-2-methylpyrimidine diphosphate + 2-(2-Carboxy-4-methylthiazol-5-yl)ethyl phosphate => Thiamin monophosphate. 4-Amino-5-hydroxymethyl-2-methylpyrimidine diphosphate + 2-(2-Carboxy-4-methylthiazol-5-yl)ethyl phosphate <=> Thiamin monophosphate + Diphosphate + CO2 (R10712, EC 2.5.1.3). Catalysed by thiamine-phosphate pyrophosphorylase: thiE (BSU6051_38290).
9) Thiamin monophosphate => Thiamin diphosphate. ATP + Thiamin monophosphate <=> ADP + Thiamin diphosphate (R00617, EC 2.7.4.16). Catalysed by thiamine-monophosphate kinase: thiL (BSU6051_05900).

Thiamine salvage pathway, HMP/HET => TMP (module M00899, complete in this genome)
1) 5-(2-Hydroxyethyl)-4-methylthiazole => 4-Methyl-5-(2-phosphooxyethyl)thiazole. ATP + 5-(2-Hydroxyethyl)-4-methylthiazole <=> ADP + 4-Methyl-5-(2-phosphooxyethyl)thiazole (R04448, EC 2.7.1.50). Catalysed by hydroxyethylthiazole kinase: thiM (BSU6051_38300).
2) New starting compound: 4-Amino-5-hydroxymethyl-2-methylpyrimidine => 4-Amino-2-methyl-5-(phosphooxymethyl)pyrimidine. ATP + 4-Amino-5-hydroxymethyl-2-methylpyrimidine <=> ADP + 4-Amino-2-methyl-5-(phosphooxymethyl)pyrimidine (R03471, EC 2.7.1.49). Catalysed by hydroxymethylpyrimidine/phosphomethylpyrimidine kinase: thiD.
3) 4-Amino-2-methyl-5-(phosphooxymethyl)pyrimidine => 4-Amino-5-hydroxymethyl-2-methylpyrimidine diphosphate. Reaction R04509 (thiD), as in step 7 of module M00895.
4) 4-Amino-5-hydroxymethyl-2-methylpyrimidine diphosphate + 4-Methyl-5-(2-phosphooxyethyl)thiazole => Thiamin monophosphate. 4-Amino-5-hydroxymethyl-2-methylpyrimidine diphosphate + 4-Methyl-5-(2-phosphooxyethyl)thiazole <=> Diphosphate + Thiamin monophosphate (R03223, EC 2.5.1.3). Catalysed by thiamine-phosphate pyrophosphorylase: thiE.

Further reactions
  Thiamin monophosphate => Thiamine. Thiamin monophosphate + H2O <=> Thiamine + Orthophosphate (R02135, EC 3.1.3.1, 3.1.3.100). Catalysed by alkaline phosphatase: phoB (BSU6051_05740), phoA (BSU6051_09410); ribosome biogenesis GTPase / thiamine phosphate phosphatase: cpgA (BSU6051_15780).
  Thiamine => Thiamin diphosphate. ATP + Thiamine <=> AMP + Thiamin diphosphate (R00619, EC 2.7.6.2). Catalysed by thiamine pyrophosphokinase: thiN (BSU6051_15800).
  Thiamin diphosphate => Thiamin monophosphate. Thiamin diphosphate + H2O <=> Thiamin monophosphate + Orthophosphate (R00615, EC 3.6.1.-). Catalysed by ribosome biogenesis GTPase / thiamine phosphate phosphatase: cpgA.
  Thiamin diphosphate => Thiamin triphosphate. Thiamin diphosphate + ADP <=> Thiamin triphosphate + AMP (R11319, EC 2.7.4.3). Catalysed by adenylate kinase: adk (BSU6051_01370).
  Thiamine => 4-Amino-5-hydroxymethyl-2-methylpyrimidine + 5-(2-Hydroxyethyl)-4-methylthiazole. Thiamine + H2O <=> 4-Amino-5-hydroxymethyl-2-methylpyrimidine + 5-(2-Hydroxyethyl)-4-methylthiazole + H+ (R02133, EC 3.5.99.2). Catalysed by thiaminase (transcriptional activator TenA): tenA (BSU6051_11650).
  N-Formyl-4-amino-5-aminomethyl-2-methylpyrimidine => 4-Amino-5-aminomethyl-2-methylpyrimidine. N-Formyl-4-amino-5-aminomethyl-2-methylpyrimidine + H2O <=> 4-Amino-5-aminomethyl-2-methylpyrimidine + Formate (R11313, EC 3.5.1.-). Catalysed by formylaminopyrimidine deformylase: thiQ (BSU6051_15350).
  4-Amino-5-aminomethyl-2-methylpyrimidine => 4-Amino-5-hydroxymethyl-2-methylpyrimidine. 4-Amino-5-aminomethyl-2-methylpyrimidine + H2O <=> 4-Amino-5-hydroxymethyl-2-methylpyrimidine + Ammonia (R09993, EC 3.5.99.2). Catalysed by thiaminase (transcriptional activator TenA): tenA.
  D-Glyceraldehyde 3-phosphate + Pyruvate => 1-Deoxy-D-xylulose 5-phosphate. Pyruvate + D-Glyceraldehyde 3-phosphate <=> 1-Deoxy-D-xylulose 5-phosphate + CO2 (R05636, EC 2.2.1.7). Catalysed by 1-deoxy-D-xylulose-5-phosphate synthase: dxs (BSU6051_24270).
  [Enzyme]-cysteine + L-Cysteine => [Enzyme]-S-sulfanylcysteine. [Enzyme]-cysteine + L-Cysteine <=> [Enzyme]-S-sulfanylcysteine + L-Alanine (R07460, EC 2.8.1.7). Catalysed by cysteine desulfurase: iscS1 (BSU6051_27510), nifS (BSU6051_27880), iscS2 (BSU6051_29590).

Modules complete in this genome
  Thiamine salvage pathway, HMP/HET => TMP (M00899)
  Thiamine biosynthesis, prokaryotes, AIR (+ DXP/glycine) => TMP/TPP (M00895)
